One subsystem of Scerevisiae_iND750 (cnapy-org/metabolic-pathway-maps), a genome-scale metabolic model of an organism or community that the file does not name: 25 reactions.
The model file names no subsystems; reactions are grouped by the subsystem or pathway that their identifiers have in BiGG, VMH, KEGG or MetaCyc, so a group may be only a fragment of its pathway.

1. fatty-acid--CoA ligase (dodecanoate), peroxisomal, EC 6.2.1.3
   ATP + CoA + Dodecanoate (n-C12:0) ⇌ AMP + Dodecanoyl-CoA (n-C12:0CoA) + Diphosphate  (peroxisome)

2. fatty-acid--CoA ligase (n-C24:0), peroxisomal
   ATP + CoA + tetracosanoate (n-C24:0) ⇌ AMP + Diphosphate + tetracosanoyl-CoA (n-C24:0CoA)  (peroxisome)

3. Myristicoyl-CoA desaturase (n-C14:0CoA -> n-C14:1CoA), EC 1.14.19.1
   H+ + NADPH + O2 + Tetradecanoyl-CoA (n-C14:0CoA) → 2 H2O + NADP+ + Tetradecenoyl-CoA (n-C14:1CoA)  (cytosol)

4. fatty-acid--CoA ligase (octanoate), peroxisomal, EC 6.2.1.3
   ATP + CoA + octanoate (n-C8:0) ⇌ AMP + Octanoyl-CoA (n-C8:0CoA) + Diphosphate  (peroxisome)

5. fatty-acid--CoA ligase (hexadecenoate), peroxisomal
   ATP + CoA + Hexadecenoate (n-C16:1) ⇌ AMP + Hexadecenoyl-CoA (n-C16:1CoA) + Diphosphate  (peroxisome)

6. fatty-acid--CoA ligase (tetradecenoate), peroxisomal, EC 6.2.1.3
   ATP + CoA + tetradecenoate (n-C14:1) ⇌ AMP + Diphosphate + Tetradecenoyl-CoA (n-C14:1CoA)  (peroxisome)

7. fatty-acid--CoA ligase (tetradecanoate), peroxisomal
   ATP + CoA + tetradecanoate (n-C14:0) ⇌ AMP + Diphosphate + Tetradecanoyl-CoA (n-C14:0CoA)  (peroxisome)

8. fatty-acid--CoA ligase (n-C26:0), peroxisomal
   ATP + CoA + hexacosanoate (n-C26:0) ⇌ AMP + Hexacosanoyl-CoA (n-C26:0CoA) + Diphosphate  (peroxisome)

9. fatty-acid--CoA ligase (octadecynoate)
   ATP + CoA + octadecadienoate (n-C18:2) ⇌ AMP + Octadecynoyl-CoA (n-C18:2CoA) + Diphosphate  (cytosol)

10. fatty-acid--CoA ligase (decanoate), peroxisomal, EC 6.2.1.3
   ATP + CoA + Decanoate (n-C10:0) ⇌ AMP + Decanoyl-CoA (n-C10:0CoA) + Diphosphate  (peroxisome)

11. fatty-acid--CoA ligase (hexadecanoate), peroxisomal, EC 6.2.1.3
   ATP + CoA + Hexadecanoate (n-C16:0) ⇌ AMP + Palmitoyl-CoA (n-C16:0CoA) + Diphosphate  (peroxisome)

12. _3-hydroxyacyl-CoA dehydrogenase, EC 1.1.1.211, 1.1.1.35
   (S)-3-Hydroxyacyl-CoA + NAD+ ⇌ 3-Oxoacyl-CoA + H+ + NADH  (peroxisome)

13. _3-ketoacyl-CoA thiolase, peroxisomal, EC 2.3.1.16
   3-Oxoacyl-CoA + CoA → Acetyl-CoA + Acyl-CoA  (peroxisome)

14. Oleoyl-CoA desaturase (n-C18:1CoA -> n-C18:2CoA)
   H+ + NADPH + O2 + Octadecenoyl-CoA (n-C18:1CoA) → 2 H2O + NADP+ + Octadecynoyl-CoA (n-C18:2CoA)  (cytosol)

15. fatty-acyl-ACP synthase (n-C18:0ACP), mitochondrial
   3 H+ + Malonyl-[acyl-carrier protein] + 2 NADPH + Palmitoyl-ACP (n-C16:0ACP) → acyl carrier protein + CO2 + H2O + 2 NADP+ + Octadecanoyl-ACP (n-C18:0ACP)  (mitochondria)

16. Acetyl-CoA ACP transacylase, EC 2.3.1.-, 2.3.1.179, 2.3.1.180
   acyl carrier protein + Acetyl-CoA ⇌ Acetyl-ACP + CoA  (mitochondria)

17. fatty acyl-ACP synthase (n-C8:0ACP), mitochondrial, lumped reaction
   Acetyl-ACP + 9 H+ + 3 Malonyl-[acyl-carrier protein] + 6 NADPH → 3 acyl carrier protein + 3 CO2 + 3 H2O + 6 NADP+ + Octanoyl-ACP (n-C8:0ACP)  (mitochondria)

18. fatty-acyl-ACP synthase (n-C10:0ACP), mitochondrial
   3 H+ + Malonyl-[acyl-carrier protein] + 2 NADPH + Octanoyl-ACP (n-C8:0ACP) → acyl carrier protein + CO2 + Decanoyl-ACP (n-C10:0ACP) + H2O + 2 NADP+  (mitochondria)

19. fatty-acyl-ACP synthase (n-C12:0ACP), mitochondrial
   Decanoyl-ACP (n-C10:0ACP) + 3 H+ + Malonyl-[acyl-carrier protein] + 2 NADPH → acyl carrier protein + CO2 + Dodecanoyl-ACP (n-C12:0ACP) + H2O + 2 NADP+  (mitochondria)

20. fatty-acyl-ACP synthase (n-C14:0ACP), mitochondrial
   Dodecanoyl-ACP (n-C12:0ACP) + 3 H+ + Malonyl-[acyl-carrier protein] + 2 NADPH → acyl carrier protein + CO2 + H2O + Myristoyl-ACP (n-C14:0ACP) + 2 NADP+  (mitochondria)

21. fatty-acyl-ACP synthase (n-C16:0ACP), mitochondrial
   3 H+ + Malonyl-[acyl-carrier protein] + Myristoyl-ACP (n-C14:0ACP) + 2 NADPH → acyl carrier protein + CO2 + H2O + 2 NADP+ + Palmitoyl-ACP (n-C16:0ACP)  (mitochondria)

22. fatty-acyl-ACP synthase (n-C18:1ACP), mitochondrial
   4 H+ + Malonyl-[acyl-carrier protein] + 3 NADPH + O2 + Palmitoyl-ACP (n-C16:0ACP) → acyl carrier protein + CO2 + 3 H2O + 3 NADP+ + cis-octadec-11-enoyl-[acyl-carrier protein] (n-C18:1)  (mitochondria)

23. fatty-acyl-ACP synthase (n-C18:2ACP), mitochondrial
   5 H+ + Malonyl-[acyl-carrier protein] + 4 NADPH + 2 O2 + Palmitoyl-ACP (n-C16:0ACP) → acyl carrier protein + CO2 + 5 H2O + 4 NADP+ + Octadecynoyl-ACP (n-C18:2ACP)  (mitochondria)

24. fatty-acyl-ACP synthase (n-C16:1ACP), mitochondrial
   4 H+ + Malonyl-[acyl-carrier protein] + Myristoyl-ACP (n-C14:0ACP) + 3 NADPH + O2 → acyl carrier protein + CO2 + 3 H2O + cis-hexadec-9-enoyl-[acyl-carrier protein] (n-C16:1) + 3 NADP+  (mitochondria)

25. fatty-acyl-ACP synthase (n-C14:1ACP), mitochondrial
   Dodecanoyl-ACP (n-C12:0ACP) + 4 H+ + Malonyl-[acyl-carrier protein] + 3 NADPH + O2 → acyl carrier protein + CO2 + 3 H2O + 3 NADP+ + cis-tetradec-7-enoyl-[acyl-carrier protein] (n-C14:1)  (mitochondria)

Subsystem: Fatty acid biosynthesis